One subsystem of Path2Models BMID000000141018, a genome-scale metabolic model of Bifidobacterium longum subsp. longum KACC 91563: 24 reactions and 12 genes.
The model assigns no subsystems; reactions are grouped by the KEGG pathway of their KEGG reaction, so a group may be only a fragment of its pathway. Arrows are two-way because the pipeline did not curate directions.

1. R03898, EC 4.2.1.35
   H2O + citraconate(2-) <-> D-erythro-3-methylmalate(2-)  (intracellular)
   Genes: BLNIAS_00138 or BLNIAS_00140

2. (2R,3S)-3-methylmalate:NAD+ oxidoreductase, EC 1.1.1.85, 1.1.1.n5
   NADH(2-) + CO(2) + 2-oxobutanoate <-> D-erythro-3-methylmalate(2-) + NAD(+)  (intracellular)
   Genes: BLNIAS_02213

3. 3-Isopropylmalate:NAD+ oxidoreductase, EC 1.1.1.85
   H(+) + NADH(2-) + (2S)-2-isopropyl-3-oxosuccinate(2-) <-> NAD(+) + (2R,3S)-3-isopropylmalate(2-)  (intracellular)
   Genes: BLNIAS_02213

4. 3-Isopropylmalate hydro-lyase, EC 4.2.1.33
   (2R,3S)-3-isopropylmalate(2-) <-> 2-isopropylmaleate(2-) + H2O  (intracellular)
   Genes: BLNIAS_00138 or BLNIAS_00140

5. 2-Isopropylmalate hydro-lyase, EC 4.2.1.33
   (2S)-2-isopropylmalate(2-) <-> 2-isopropylmaleate(2-) + H2O  (intracellular)
   Genes: BLNIAS_00138 or BLNIAS_00140

6. L-leucine:NAD+ oxidoreductase (deaminating), EC 1.4.1.9
   H(+) + NADH(2-) + NH4(+) + 4-methyl-2-oxopentanoate <-> L-leucine zwitterion + H2O + NAD(+)  (intracellular)
   Genes: BLNIAS_01622

7. L-Leucine:2-oxoglutarate aminotransferase, EC 2.6.1.42, 2.6.1.6, 2.6.1.67
   4-methyl-2-oxopentanoate + L-glutamate <-> L-leucine zwitterion + 2-oxoglutarate  (intracellular)
   Genes: BLNIAS_01622

8. L-Valine:2-oxoglutarate aminotransferase, EC 2.6.1.42, 2.6.1.6
   3-methyl-2-oxobutanoate + L-glutamate <-> L-valine zwitterion + 2-oxoglutarate  (intracellular)
   Genes: BLNIAS_01622 or BLNIAS_01357

9. L-Isoleucine:2-oxoglutarate aminotransferase, EC 2.6.1.42, 2.6.1.67
   2-oxoglutarate + L-isoleucine zwitterion <-> (S)-3-methyl-2-oxovalerate + L-glutamate  (intracellular)
   Genes: BLNIAS_01622

10. (R)-2,3-Dihydroxy-3-methylpentanoate hydro-lyase, EC 4.2.1.9
   H2O + (S)-3-methyl-2-oxovalerate <-> (2R,3R)-2,3-dihydroxy-3-methylpentanoate  (intracellular)
   Genes: BLNIAS_00663

11. (R)-2,3-Dihydroxy-3-methylpentanoate:NADP+ oxidoreductase (isomerizing), EC 1.1.1.86
   H(+) + (R)-3-hydroxy-3-methyl-2-oxopentanoate + NADPH <-> (2R,3R)-2,3-dihydroxy-3-methylpentanoate + NADP(+)  (intracellular)
   Genes: BLNIAS_02659 or BLNIAS_02661

12. (R)-2,3-Dihydroxy-3-methylbutanoate:NADP+ oxidoreductase (isomerizing), EC 1.1.1.86
   H(+) + 3-hydroxy-3-methyl-2-oxobutanoate + NADPH <-> NADP(+) + 2,3-dihydroxy-3-methylbutanoate  (intracellular)
   Genes: BLNIAS_02659 or BLNIAS_02661

13. 2,3-Dihydroxy-3-methylbutanoate hydro-lyase, EC 4.2.1.9
   2,3-dihydroxy-3-methylbutanoate <-> H2O + 3-methyl-2-oxobutanoate  (intracellular)
   Genes: BLNIAS_00663

14. acetyl-CoA:3-methyl-2-oxobutanoate C-acetyltransferase (thioester-hydrolysing, carboxymethyl-forming), EC 2.3.3.13, 4.1.3.12
   H2O + acetyl-CoA(4-) + 3-methyl-2-oxobutanoate <-> H(+) + CoA + (2S)-2-isopropylmalate(2-)  (intracellular)
   Genes: BLNIAS_02599

15. L-Valine:pyruvate aminotransferase, EC 2.6.1.66
   3-methyl-2-oxobutanoate + L-alanine zwitterion <-> L-valine zwitterion + pyruvate  (intracellular)
   Genes: BLNIAS_01357 or BLNIAS_01622

16. pyruvate:2-oxobutanoate acetaldehydetransferase (decarboxylating), EC 2.2.1.6, 4.1.3.18
   H(+) + 2-oxobutanoate + pyruvate <-> (S)-2-hydroxy-2-ethyl-3-oxobutanoate + CO(2)  (intracellular)
   Genes: BLNIAS_02343 or BLNIAS_02345

17. (S)-2-Aceto-2-hydroxybutanoate:NADP+ oxidoreductase (isomerizing), EC 1.1.1.86, 5.4.99.3
   (S)-2-hydroxy-2-ethyl-3-oxobutanoate <-> (R)-3-hydroxy-3-methyl-2-oxopentanoate  (intracellular)
   Genes: BLNIAS_02659 or BLNIAS_02661

18. pyruvate:pyruvate acetaldehydetransferase (decarboxylating), EC 2.2.1.6, 4.1.3.18
   H(+) + 2 pyruvate <-> CO(2) + 2-acetyllactate  (intracellular)
   Genes: BLNIAS_02343 or BLNIAS_02345

19. 2-Acetolactate methylmutase, EC 1.1.1.86, 5.4.99.3
   3-hydroxy-3-methyl-2-oxobutanoate <-> 2-acetyllactate  (intracellular)
   Genes: BLNIAS_02659 or BLNIAS_02661

20. R01652, EC 1.1.1.85
   H(+) + (2S)-2-isopropyl-3-oxosuccinate(2-) <-> CO(2) + 4-methyl-2-oxopentanoate  (intracellular)
   Genes: BLNIAS_02213

21. L-Valine:NAD+ oxidoreductase(deaminating), EC 1.4.1.23, 1.4.1.9
   H(+) + NADH(2-) + NH4(+) + 3-methyl-2-oxobutanoate <-> L-valine zwitterion + H2O + NAD(+)  (intracellular)
   Genes: BLNIAS_01357 or BLNIAS_01622

22. L-Isoleucine:NAD+ oxidoreductase(deaminating), EC 1.4.1.9
   H2O + L-isoleucine zwitterion + NAD(+) <-> H(+) + NADH(2-) + NH4(+) + (S)-3-methyl-2-oxovalerate  (intracellular)
   Genes: BLNIAS_01622

23. L-threonine ammonia-lyase (2-oxobutanoate-forming), EC 4.3.1.19
   NH4(+) + 2-oxobutanoate <-> L-threonine zwitterion  (intracellular)
   Genes: BLNIAS_02949

24. (R)-2-Methylmalate hydro-lyase, EC 4.2.1.35
   H2O + citraconate(2-) <-> D-citramalate(2-)  (intracellular)
   Genes: BLNIAS_00138 or BLNIAS_00140

Subsystem: Valine, leucine and isoleucine biosynthesis